Exchange and demand reactions in an organism or community that the file does not name
Subsystem of P_copri (behzadk/ParaGEM), a genome-scale metabolic model of an organism or community that the file does not name. It holds 153 reactions.

Boundary reactions, extracellular space, both ways: D-Glucose; H2O; 2',3'-Cyclic AMP; 2',3'-Cyclic CMP; 2',3'-Cyclic GMP; 2',3'-Cyclic UMP; Meso-2,6-Diaminoheptanedioate; H+; 2-Phosphoglycolate; L-Leucine; L-alanine-D-glutamate-meso-2,6-diaminoheptanedioate; L-Alanine; 4-Hydroxy-L-threonine; Chloride; L-alanine-D-glutamate-meso-2,6-diaminoheptanedioate-D-alanine; L-Arabinose; Alpha-L-Arabinan (3 subunits); L Arabinitol; Acetaldehyde; N-Acetyl-D-glucosamine; Acetate; Phosphate; Adenosine; Inosine; Ammonium; Adenine; L-Malate; L-Asparagine; L-Cysteine; D-Alanine; L-Glutamine; Glycine; L-Serine; L-Threonine; Allantoin; Cys-Gly; Maltose; Maltotriose; Starch n=1200 repeat units (300 repeat units amylose, 900 repeat units amylopectin, corresponds to potatoe starch); Amylose (n=300 repeat units, alpha-1,4-glc); Fe3+; Ornithine; Potassium; L-Proline; Cellobiose; Methanol; Butyrate (n-C4:0); Calcium; Citrate; Magnesium; Mn2+; Co2+; Zinc; Succinate; Formate; CO2; Cytosine; Cu2+; L-Glutamate; Cytidine; Deoxyadenosine; Deoxyinosine; Decanoate (n-C10:0); Deoxycytidine; Deoxyguanosine; D-Lactate; Dimethyl sulfide; Dimethyl sulfoxide; D-Serine; Deoxyuridine; Phosphoethanolamine KDO(2)-lipid (A); D-Galacturonate; Hexadecenoate (n-C16:1); Ethanolamine; Ethanol; H2; Fe2+; Enterochelin; Fe-enterobactin; L-Fucose; Sn-Glycero-3-phosphoethanolamine; Glycerophosphoglycerol; D-Galactose; Beta D-Galactose; Galactomannan(n=4 repeat units mannose, alpha-1,4 man); Galactomannan (n=600 repeat units mannose, alpha-1,4 man); Galactomannan(n=6 repeat units mannose, alpha-1,4 man); Galactitol; Reduced glutathione; D-Glucuronate; Beta-1,3/1,4-glucan (Barley, n=6, Glc beta1->3,4 Glc); Beta-1,3/1,4-glucan (Barley, n=4, Glc beta1->3,4 Glc); Glycerol 3-phosphate; Glycogen (n=1500 repeat units) (glc alpha 1,4/6 glc); Glycerol; Guanosine; Oxidized glutathione; Hydrogen peroxide; Guanine; Hydrogen sulfide; Hypoxanthine; L-Isoleucine; Myo-Inositol; Alpha L Arabinan; Lactose; L-alanine-L-glutamate; L-Lactate; Laminaribiose; L-Lyxose; D-Mannose 1-phosphate; Melibiose; Undecaprenyl-diphospho-N-acetylmuramoyl-(N-acetylglucosamine)-L-ala-D-glu-meso-2,6-diaminopimeloyl-D-ala-D-ala; Undecaprenyl diphosphate; Nitrous oxide; Nicotinate; NMN; Nitrite; Nitrate; Nitric oxide; Uridine; Octanoate (n-C8:0); Propionate (n-C3:0); L-Prolinylglycine; Putrescine; Pullulan (n=1200 repeat units, alpha-1,4 and alph-1,6 bounds); Pyruvate; Sulfate; L-Valine; Raffinose; Spermidine; D-Ribose; L-Rhamnose; Salmochelin-S4-Fe-III; Salmochelin-S4; D-Sorbitol; Sucrose; D-tartrate; Thymidine; Toluene; Thiosulfate; Trithionate; Undecaprenyl phosphate; Xanthine; Xanthosine; Xylan (12 backbone units, 3 glcur side chain); Xylan (4 backbone units, 1 glcur side chain); Xylan (8 backbone units, 2 glcur side chain); Xylotriose; D-Xylose; Xylobiose.
Boundary reactions, cytosol, leaves the system: P-Cresol; 5'-deoxyribose; (2R,4S)-2-methyl-2,3,3,4-tetrahydroxytetrahydrofuran.